bin16.mdl (vicru93/Community-scale-metabolic-modelling-in-AD): Methane metabolism
Organism: an organism or community that the file does not name
6 reactions and 11 genes.
The model file names no subsystems; reactions are grouped by the subsystem or pathway that their identifiers have in BiGG, VMH, KEGG or MetaCyc, so a group may be only a fragment of its pathway.

reaction | equation | compartment | EC | gene rule | PMID
rxn07847_c0: rxn07847 | Formaldehyde + H4MPT <-> H2O + 5,10-Methylenetetrahydromethanopterin | cytosol | 4.2.1.147, 4.3.-.- | bin16_IDBA_re-assembly_contigs.fa_assembly.RAST.CDS.2265 | -
rxn06299_c0: Hydrogen:Coenzyme F420 oxidoreductase | Coenzyme F420 + H2 <-> Reduced coenzyme F420 | cytosol | 1.12.98.1 | bin16_IDBA_re-assembly_contigs.fa_assembly.RAST.CDS.1411_mRNA and bin16_IDBA_re-assembly_contigs.fa_assembly.RAST.CDS.1411 | -
rxn04791_c0: S-(hydroxymethyl)glutathione synthase | GSH + Formaldehyde <-> S-(Hydroxymethyl)glutathione | cytosol | 4.4.1.22 | - | -
rxn00545_c0: ATP:D-fructose-6-phosphate 1-phosphotransferase | ATP + D-fructose-6-phosphate -> ADP + H+ + D-fructose-1,6-bisphosphate | cytosol | 2.7.1.11 | bin16_IDBA_re-assembly_contigs.fa_assembly.RAST.CDS.1377 and bin16_IDBA_re-assembly_contigs.fa_assembly.RAST.CDS.1377_mRNA | -
rxn00549_c0: D-Fructose-1,6-bisphosphate 1-phosphohydrolase | H2O + D-fructose-1,6-bisphosphate -> Phosphate + D-fructose-6-phosphate | cytosol | 3.1.3.11 | (bin16_IDBA_re-assembly_contigs.fa_assembly.RAST.CDS.1483 and bin16_IDBA_re-assembly_contigs.fa_assembly.RAST.CDS.1483_mRNA) or (bin16_IDBA_re-assembly_contigs.fa_assembly.RAST.CDS.345_mRNA and bin16_IDBA_re-assembly_contigs.fa_assembly.RAST.CDS.345) | -
rxn00786_c0: D-fructose-1,6-bisphosphate D-glyceraldehyde-3-phosphate-lyase (glycerone-phosphate-forming) | D-fructose-1,6-bisphosphate <-> Glycerone-phosphate + Glyceraldehyde3-phosphate | cytosol | 4.1.2.13 | bin16_IDBA_re-assembly_contigs.fa_assembly.RAST.CDS.224_mRNA and bin16_IDBA_re-assembly_contigs.fa_assembly.RAST.CDS.224 | -